One subsystem of 1236608.7 (emmamglass/PATHGENN), a genome-scale metabolic model of Moraxella catarrhalis BBH18: 20 reactions and 30 genes.
The model file names no subsystems; reactions are grouped by the subsystem or pathway that their identifiers have in BiGG, VMH, KEGG or MetaCyc, so a group may be only a fragment of its pathway.
The model names genes by KEGG entries, such as mct:MCR_1001. These are probably homologs, not this organism's own genes.

1. Itp:Oxaloacetate Carboxy-Lyase (Adding Itp; Phosphoenolpyruvate-Forming), EC 4.1.1.32
   Oxaloacetate + ITP -> CO2 + Phosphoenolpyruvate + IDP  (cytosol)
   Genes: mct:MCR_1001 or tbz:BK011_03200

2. Gtp:Oxaloacetate Carboxy-Lyase (Adding Gtp;Phosphoenolpyruvate-Forming), EC 4.1.1.32
   GTP + Oxaloacetate <-> GDP + CO2 + Phosphoenolpyruvate  (cytosol)
   Genes: mct:MCR_1001 or tbz:BK011_03200

3. 14-3-2-protein, EC 4.2.1.11
   2-Phospho-D-glycerate <-> H2O + Phosphoenolpyruvate  (cytosol)
   Genes: mct:MCR_1317

4. Phosphoglucomutase, EC 5.4.2.2, 5.4.2.5
   Glucose-1-phosphate <-> D-glucose-6-phosphate  (cytosol)
   Genes: stur:STURON_00823

5. Glucose-6-Phosphate Isomerase, EC 5.1.3.15, 5.3.1.9
   D-glucose-6-phosphate <-> beta-D-Glucose 6-phosphate  (cytosol)
   Genes: mct:MCR_1808 or psuw:WQ53_08320 or sacz:AOT14_00440

6. Glucose-6-Phosphate Isomerase, EC 5.3.1.9
   beta-D-Glucose 6-phosphate <-> D-fructose-6-phosphate  (cytosol)
   Genes: mct:MCR_1808

7. RXN-6182, EC 5.3.1.9
   6-O-phosphonato-alpha-D-glucopyranose <-> 6-O-phosphonato-beta-D-fructofuranose  (cytosol)
   Genes: mct:MCR_1808

8. D-fructose 1,6-diphosphatase, EC 3.1.3.11
   H2O + 1,6-di-O-phosphonato-beta-D-fructofuranose <-> Phosphate + 6-O-phosphonato-beta-D-fructofuranose  (cytosol)
   Genes: mct:MCR_0403

9. DIHYDLIPACETRANS-RXN, EC 2.3.1.12
   Dihydrolipoamide + Acetyl-CoA <-> S-Acetyldihydrolipoamide + CoA  (cytosol)
   Genes: mct:MCR_0893

10. 2-(alpha-Hydroxyethyl)thiamine diphosphate:lipoamide, EC 1.2.4.1
   Lipoamide + 2-Hydroxyethyl-ThPP <-> TPP + S-Acetyldihydrolipoamide  (cytosol)
   Genes: mct:MCR_0892

11. pyruvate dehydrogenase E1 component alpha subunit, EC 1.2.4.1, 2.2.1.6, 4.1.1.1
   Pyruvate + TPP + H+ -> CO2 + 2-Hydroxyethyl-ThPP  (cytosol)
   Genes: rub:GBA63_11955 or mct:MCR_1548 or mct:MCR_1547 or mct:MCR_0892

12. ALCOHOL-DEHYDROG-RXN, EC 1.1.1.1, 1.1.1.71
   Ethanol + NAD <-> NADH + H+ + Acetaldehyde  (cytosol)
   Genes: bmu:Bmul_5179 or mct:MCR_0444 or ptb:DER53_04130

13. Aldehyde Dehydrogenase, Putative (Aldh), EC 1.2.1.3, 1.2.1.5
   H2O + NAD + Acetaldehyde <-> NADH + Acetate + 2 H+  (cytosol)
   Genes: sld:T261_0279

14. Aldehyde Dehydrogenase, Putative / Antiquitin, Putative, EC 1.2.1.3, 1.2.1.4, 1.2.1.5
   H2O + NADP + Acetaldehyde <-> NADPH + Acetate + 2 H+  (cytosol)
   Genes: mboi:DQF64_03880 or mct:MCR_0557

15. 1,6-Diphosphofructose aldolase, EC 4.1.2.13
   1,6-di-O-phosphonato-beta-D-fructofuranose <-> Glycerone-phosphate + Glyceraldehyde3-phosphate  (cytosol)
   Genes: mct:MCR_1028

16. Triosephosphate Isomerase, EC 5.3.1.1
   Glyceraldehyde3-phosphate <-> Glycerone-phosphate  (cytosol)
   Genes: mct:MCR_1772

17. 3-phosphoglyceraldehyde dehydrogenase, EC 1.2.1.12, 1.2.1.59
   NAD + Phosphate + Glyceraldehyde3-phosphate <-> 1,3-Bisphospho-D-glycerate + NADH + H+  (cytosol)
   Genes: mct:MCR_0663 or mct:MCR_1222

18. 3-PGK, EC 2.7.2.3
   ATP + 3-Phosphoglycerate <-> ADP + 1,3-Bisphospho-D-glycerate  (cytosol)
   Genes: mct:MCR_1030

19. Enzyme N6-(Dihydrolipoyl)Lysine:Nad+ Oxidoreductase; Dihydrolipoyl Dehydrogenase, EC 1.8.1.4
   Dihydrolipoamide-E + NAD <-> Enzyme N6-(lipoyl)lysine + NADH + H+  (cytosol)
   Genes: lte:JMUB4039_0651 or mct:MCR_0073

20. 2-Phospho-D-glycerate 2,3-phosphomutase, EC 5.4.2.1, 5.4.2.11, 5.4.2.12
   3-Phosphoglycerate <-> 2-Phospho-D-glycerate  (cytosol)
   Genes: mct:MCR_0820 or mct:MCR_1064 or noz:DMB37_07705 or lai:LAC30SC_05750

Subsystem: Glycolysis / Gluconeogenesis